Organism: Escherichia sp. 4_1_40B
Category: Metabolite Pathway / Metabolic
Propagated by homology from SMP0000853

Summary
The biosynthesis of glutathione starts with the introduction of L-glutamic acid through either a glutamate:sodium symporter, glutamate / aspartate : H+ symporter GltP or a glutamate / aspartate ABC transporter. Once in the cytoplasm, L-glutamice acid reacts with L-cysteine through an ATP glutamate-cysteine ligase resulting in gamma-glutamylcysteine. This compound reacts which Glycine through an ATP driven glutathione synthetase thus catabolizing Glutathione. This compound is metabolized through a spontaneous reaction with an oxidized glutaredoxin resulting in a reduced glutaredoxin and an oxidized glutathione. This compound is reduced by a NADPH glutathione reductase resulting in a glutathione. Glutathione can then be degraded into various different glutathione containing compounds by reacting with a napthalene or Bromobenzene-2,3-oxide through a glutathione S-transferase.

Pathway: Glutathione Metabolism (SMP0439198)